AGORA2 Escherichia coli 101 1: Geraniol degradation
Organism: Escherichia coli 101 1
4 reactions and 8 genes.

1. geranyl-diphosphate diphosphate-lyase [(3R)-linalool-forming]
   Geranyl diphosphate + H2O <=> (3R)-Linalool + Diphosphate  (cytosol)
   Genes: EC1011_RS24030 or WP_000424181.1

2. geranial:NAD+ oxidoreductase
   H2O + NAD+ + trans-Citral <=> Geranic acid + 2 H+ + NADH  (cytosol)
   Genes: WP_000799969.1 or EC1011_RS01840

3. 3-hydroxy-5-methylhex-4-enoyl-CoA:NAD+ oxidoreductase
   3-Hydroxy-5-methylhex-4-enoyl-CoA + NAD+ <=> 5-Methyl-3-oxo-4-hexenoyl-CoA + H+ + NADH  (cytosol)
   Genes: EC1011_RS04100 or EC1011_RS16165

4. 3-hydroxy-3-(4-methylpent-3-en-1-yl)glutaryl-CoA acetate-lyase
   3-Hydroxy-3-(4-methylpent-3-en-1-yl)glutaryl-CoA <=> 7-Methyl-3-oxo-6-octenoyl-CoA + Acetate  (cytosol)
   Genes: EC1011_RS19205 or WP_000224714.1

Genes: EC1011_RS24030, WP_000424181.1, WP_000799969.1, EC1011_RS01840, EC1011_RS04100, EC1011_RS16165, EC1011_RS19205, WP_000224714.1